# Cardiolipin Biosynthesis CL(10:0/i-13:0/i-17:0/a-25:0) (SMP0180968)

Organism: Homo sapiens
Category: Metabolite Pathway / Metabolic

## Summary
Cardiolipin (CL) is an important component of the inner mitochondrial membrane where it constitutes about 20% of the total lipid composition. It is essential for the optimal function of numerous enzymes that are involved in mitochondrial energy metabolism (Wikipedia). Cardiolipin biosynthesis occurs mainly in the mitochondria, but there also exists an alternative synthesis route for CDP-diacylglycerol that takes place in the endoplasmic reticulum. This second route may supplement this pathway. All membrane-localized enzymes are coloured dark green in the image. First, dihydroxyacetone phosphate (or glycerone phosphate) from glycolysis is used by the cytosolic enzyme glycerol-3-phosphate dehydrogenase [NAD(+)] to synthesize sn-glycerol 3-phosphate. Second, the mitochondrial outer membrane enzyme glycerol-3-phosphate acyltransferase esterifies an acyl-group to the sn-1 position of sn-glycerol 3-phosphate to form 1-acyl-sn-glycerol 3-phosphate (lysophosphatidic acid or LPA). Third, the enzyme 1-acyl-sn-glycerol-3-phosphate acyltransferase converts LPA into phosphatidic acid (PA or 1,2-diacyl-sn-glycerol 3-phosphate) by esterifying an acyl-group to the sn-2 position of the glycerol backbone. PA is then transferred to the inner mitochondrial membrane to continue cardiolipin synthesis. Fourth, magnesium-dependent phosphatidate cytidylyltransferase catalyzes the conversion of PA into CDP-diacylglycerol. Fifth, CDP-diacylglycerol--glycerol-3-phosphate 3-phosphatidyltransferase synthesizes phosphatidylglycerophosphate (PGP). Sixth, phosphatidylglycerophosphatase and protein-tyrosine phosphatase dephosphorylates PGP to form phosphatidylglycerol (PG). Last, cardiolipin synthase catalyzes the synthesis of cardiolipin by transferring a phosphatidyl group from a second CDP-diacylglycerol to PG. It requires a divalent metal cation cofactor.

## References
PMID 16678169, PMID 21173190, PMID 22409430, PMID 16460752, PMID 24549054, PMID 7772607, PMID 14702039, PMID 17974005